AGORA2 Lachnoclostridium sp YL32: Pyruvate metabolism
Organism: Lachnoclostridium sp YL32
17 reactions and 42 genes.
Reactions are grouped by the subsystem they have in other AGORA2 strains.

- Acetaldehyde + Coenzyme A + Nicotinamide adenine dinucleotide ⇌ Acetyl-CoA + proton + Nicotinamide adenine dinucleotide - reduced in the cytoplasm. acetaldehyde dehydrogenase (acetylating) (EC 1.2.1.10), encoded by A4V08_RS18240 or A4V08_RS25430 or A4V08_RS02220 or A4V08_RS32800 or A4V08_RS25370. MetaNetX MNXR353.
- Acetyl-CoA + Carboxybiotin-carboxyl-carrier protein → Holocarboxylase (biotin covalent bound to Lys residue of apoC) + Malonyl-CoA in the cytoplasm. Acetyl-CoA:carbon-dioxide ligase (ADP-forming) (EC 6.4.1.2), encoded by (A4V08_RS02080 or A4V08_RS13175 or A4V08_RS33190) and (A4V08_RS02085 or A4V08_RS17340 or A4V08_RS13175 or A4V08_RS33190). MetaNetX MNXR48676.
- Acetyl-CoA + Carbon dioxide + Reduced ferredoxin ⇌ Coenzyme A + Oxidized ferredoxin + proton + Pyruvate in the cytoplasm. Pyruvate-flavodoxin oxidoreductase (EC 1.2.7.-) (EC 1.2.7.1), encoded by A4V08_RS05535. MetaNetX MNXR84837.
- Coenzyme A + Pyruvate → Acetyl-CoA + Formate in the cytoplasm. pyruvate formate lyase (EC 2.3.1.54), encoded by A4V08_RS20940 or A4V08_RS02290 or A4V08_RS20870 or A4V08_RS20865 or A4V08_RS25375 or A4V08_RS20860 or A4V08_RS02285 or A4V08_RS25380. MetaNetX MNXR4175.
- Acetyl-CoA + hydrogenphosphate ⇌ Acetyl phosphate + Coenzyme A in the cytoplasm. phosphotransacetylase (EC 2.3.1.8), encoded by A4V08_RS02340. MetaNetX MNXR4502.
- Acetate + ATP ⇌ Acetyl phosphate + ADP in the cytoplasm. acetate kinase (EC 2.7.2.1), encoded by A4V08_RS02335. MetaNetX MNXR390.
- Acetyl phosphate + Water → Acetate + proton + hydrogenphosphate in the cytoplasm. acylphosphatase (2) (EC 3.6.1.7), encoded by A4V08_RS34110. MetaNetX MNXR461.
- D-Glyceraldehyde + proton + Nicotinamide adenine dinucleotide - reduced ⇌ Glycerol + Nicotinamide adenine dinucleotide in the cytoplasm. alcohol dehydrogenase (glycerol) (EC 1.1.1.1), encoded by A4V08_RS18240 or A4V08_RS02220 or A4V08_RS14630 or A4V08_RS32800 or A4V08_RS32805 or A4V08_RS25395 or A4V08_RS11335. MetaNetX MNXR68334.
- butanol + Nicotinamide adenine dinucleotide ⇌ Butanal + proton + Nicotinamide adenine dinucleotide - reduced in the cytoplasm. alcohol dehydrogenase (butanol) (EC 1.1.1.-), encoded by (A4V08_RS17600 or A4V08_RS25030 or A4V08_RS24890) and unknown gene. MetaNetX MNXR15352.
- glycerone + Phosphoenolpyruvate → Dihydroxyacetone phosphate + Pyruvate in the cytoplasm. Dihydroxyacetone phosphotransferase (EC 2.7.1.121), encoded by A4V08_RS08095 or A4V08_RS08095 or A4V08_RS16595 or A4V08_RS08100 or A4V08_RS16600 or A4V08_RS08105. MetaNetX MNXR1539.
- Dihydroxyacetone phosphate → methylglyoxal + hydrogenphosphate in the cytoplasm. Methylglyoxal Synthase (EC 4.2.3.3), encoded by A4V08_RS01360 or A4V08_RS20325. Rhea 17940; KEGG R01016; MetaNetX MNXR101551.
- Reduced glutathione + methylglyoxal → (R)-S-lactoylglutathionate(1-) in the cytoplasm. Lactoylglutathione Lyase (EC 4.4.1.5), encoded by A4V08_RS03365. Rhea 19072; KEGG R02530; MetaNetX MNXR100355.
- Water + (R)-S-lactoylglutathionate(1-) → Reduced glutathione + proton + D-lactate in the cytoplasm. Hydroxyacylglutathione Hydrolase (EC 3.1.2.6), encoded by A4V08_RS19905 or A4V08_RS32850. Rhea 25248; KEGG R01736; MetaNetX MNXR100353.
- 2 Ferricytochrome c + L-lactate → 2 Ferrocytochrome C + 2 proton + Pyruvate in the cytoplasm. L-Lactate dehydrogenase, irreversible, encoded by A4V08_RS27780.
- L-lactate + Ubiquinone-8 → Pyruvate + Ubiquinol-8 in the cytoplasm. L-Lactate dehydrogenase (ubiquinone) (EC 1.1.2.3), encoded by A4V08_RS27780. MetaNetX MNXR55668.
- L-lactate + Menaquinone 8 → Menaquinol 8 + Pyruvate in the cytoplasm. L-Lactate dehydrogenase (menaquinone) (EC 1.1.2.3), encoded by A4V08_RS27780. MetaNetX MNXR69304.
- L-malate + Nicotinamide adenine dinucleotide phosphate → Carbon dioxide + Nicotinamide adenine dinucleotide phosphate - reduced + Pyruvate in the cytoplasm. Malic Enzyme (NADP) (EC 1.1.1.40), encoded by A4V08_RS35600 or A4V08_RS01015. Rhea 18256; KEGG R00216; MetaNetX MNXR101443.